A KEGG organism pathway
Organism: Granulicella sp. 5B5 (Prokaryotes > Bacteria > Acidobacteriota > Granulicella)
Projected from a reference pathway through KEGG orthologs, so not all of it need apply to this organism.
Only part of this genome's gene assignments is listed here.

## Reactions
Catechol => 2-Hydroxymuconate semialdehyde. Catechol + Oxygen <=> 2-Hydroxymuconate semialdehyde (R00816, EC 1.13.11.2). Catalysed by catechol 2,3-dioxygenase: GOB94_05080.
3-Sulfocatechol => 2-Hydroxymuconate. 3-Sulfocatechol + Oxygen + H2O <=> 2-Hydroxymuconate + Sulfite (R07795, EC 1.13.11.2). Catalysed by catechol 2,3-dioxygenase: GOB94_05080.

Name of this pathway: Benzoate degradation - Granulicella sp. 5B5
KEGG pathway grb00362
Class: Metabolism > Xenobiotics biodegradation and metabolism
